One subsystem of AGORA2 Escherichia coli O104 H4 str 11 02092, a genome-scale metabolic model of Escherichia coli O104 H4 str 11 02092, version 2.01: 30 reactions and 42 genes.

reaction | equation | compartment | EC | gene rule | PMID
homoserine O-succinyltransferase | L-homoserine + Succinyl-CoA -> CoA + O-Succinyl-L-homoserine | cytosol | 2.3.1.46 | 1240770.3.1259.peg | -
O-succinylhomoserine lyase reversible | L-cysteine + O-Succinyl-L-homoserine <-> L-cystathionine + H+ + Succinate | cytosol | 4.2.99.9 | WP_001297633.1 or BAE64_RS05955 | -
cystathionine b-lyase | L-cystathionine + H2O -> L-homocysteine + Ammonium + Pyruvate | cytosol | 4.4.1.8 | 1240770.3.4856_18.peg | -
Adenosylhomocysteinase | S-Adenosyl-L-homocysteine + H2O <-> Adenosine + L-homocysteine | cytosol | 3.3.1.1 | WP_001007142.1 | -
Cystathionine Beta-Synthase | L-homocysteine + L-serine -> L-cystathionine + H2O | cytosol | 4.2.1.22 | 1240770.3.4131_5.peg or 1240770.3.4138_7.peg | -
Methionine Synthase | 5-Methyltetrahydrofolate + L-homocysteine -> H+ + L-methionine + 5,6,7,8-Tetrahydrofolate | cytosol | 2.1.1.13 | 1240770.3.1266.peg | -
Methionine Adenosyltransferase | ATP + H2O + L-methionine -> S-Adenosyl-L-methionine + phosphate + Diphosphate | cytosol | 2.5.1.6 | BAE64_RS23465 or BAE64_RS29470 | -
Methyltransferase | 5 Methyltetrahydropteroyltri L glutamate + S-Adenosyl-L-homocysteine + H+ <-> S-Adenosyl-L-methionine + Tetrahydropteroyltri L glutamate | cytosol | 2.1.1.- | BAE64_RS05360 or WP_000153961.1 | -
S-adenosyl-L-methionine:(S)-coclaurine-N-methyltransferase | S-Adenosyl-L-methionine + (S)-Coclaurine <-> S-Adenosyl-L-homocysteine + H+ + (S)-N-Methylcoclaurine | cytosol | - | WP_001286556.1 or BAE64_RS02985 | -
S-adenosylhomocysteine nucleosidase reversible | S-Adenosyl-L-homocysteine + H2O <-> Adenine + S-Ribosyl-L-homocysteine | cytosol | 3.2.2.9 | BAE64_RS11110 and BAE64_RS11110 | -
S-ribosylhomocysteine cleavage enzyme | S-Ribosyl-L-homocysteine -> 4,5-dihydroxy-2,3-pentanedione + L-homocysteine | cytosol | 4.4.1.21 | WP_001130210.1 or BAE64_RS22035 | -
5 methyltetrahydropteroyltriglutamate homocysteine S methyltransferase | 5 Methyltetrahydropteroyltri L glutamate + L-homocysteine -> L-methionine + Tetrahydropteroyltri L glutamate | cytosol | 2.1.1.14 | 1240770.3.1073_18.peg | -
methionine g lyase | H2O + L-methionine -> 2-Oxobutanoate + Methanethiol + Ammonium | cytosol | 4.4.1.11 | BAE64_RS17485 | -
O-succinylhomoserine lyase (elimination), reversible | H2O + O-Succinyl-L-homoserine <-> 2-Oxobutanoate + H+ + Ammonium + Succinate | cytosol | 4.2.99.9 | BAE64_RS05955 or WP_001297633.1 | -
L-methionine methanethiol-lyase | L-methionine <-> 2-Aminobut-2-enoate + Methanethiol | cytosol | - | BAE64_RS17485 | -
L-methionine-S-oxide reductase, reversible | L-Methionine Sulfoxide + Reduced thioredoxin <-> H2O + L-methionine + Oxidized thioredoxin | cytosol | 1.8.4.13, 1.8.4.14 | BAE64_RS07670 | -
cysteine synthase (Thiosulfate) | O-Acetyl-L-serine + Reduced thioredoxin + thiosulfate(2-) <-> Acetate + L-cysteine + H+ + Sulfite + Oxidized thioredoxin | cytosol | 2.5.1.47 | BAE64_RS20775 | -
Cysteine Desulfhydrase | L-cysteine + H2O -> Hydrogen sulfide + Ammonium + Pyruvate | cytosol | 4.4.1.1 | WP_001315867.1 or BAE64_RS24305 | -
cysteine synthase | O-Acetyl-L-serine + Hydrogen sulfide -> Acetate + L-cysteine + H+ | cytosol | 2.5.1.47 | 1240770.3.4131_5.peg or 1240770.3.4138_7.peg | -
Cysteine Transaminase | 2-Oxoglutarate + L-cysteine <-> L-glutamate + 3-mercaptopyruvate | cytosol | 2.6.1.1, 2.6.1.3 | WP_000612044.1 | -
2-keto-4-methylthiobutyrate transamination | 2-keto-4-methylthiobutyrate + L-glutamate -> 2-Oxoglutarate + L-methionine | cytosol | 2.6.1.5, 2.6.1.57 | BAE64_RS13355 | -
3-Mercaptopyruvate:Cyanide Sulfurtransferase | 3-mercaptopyruvate + Sulfite -> Pyruvate + thiosulfate(2-) | cytosol | 2.8.1.2 | BAE64_RS14575 or WP_000951213.1 | -
3-sulfolactate bisulfite-lyase | 3-Sulfolactate <-> H+ + Pyruvate + Sulfite | cytosol | - | WP_001237796.1 or BAE64_RS08080 | -
3-Mercaptolactate:NAD+ Oxidoreductase | 3-Mercaptolactate + NAD+ <-> H+ + 3-mercaptopyruvate + NADH | cytosol | 1.1.1.27 | BAE64_RS03875 | -
3-Mercaptopyruvate Sulfurtransferase | hydrogen cyanide + 3-mercaptopyruvate -> H+ + Pyruvate + thiocyanate | cytosol | 2.8.1.2 | BAE64_RS14575 or WP_000951213.1 | -
O-Acetyl-L-homoserine succinate-lyase (adding cysteine) | O-Acetyl-L-homoserine + L-cysteine -> Acetate + L-cystathionine + H+ | cytosol | 2.5.1.48 | 1240770.3.1190.peg | -
S-adenosyl-L-methionine:S-adenosyl-L-methionine 3-amino-3-carboxypropyltransferase | 3 S-Adenosyl-L-methionine <-> 3 5-Methylthioadenosine + 4 H+ + Nicotianamine | cytosol | - | BAE64_RS20775 | -
RE3009C | Phosphoadenosine phosphosulfate + Reduced thioredoxin -> 2 H+ + adenosine 3,5-bismonophosphate(4-) + Sulfite + Oxidized thioredoxin | cytosol | - | (unknown gene and BAE64_RS22465) or (WP_000213043.1 or WP_000526492.1) | -
Serine acetyltransferase (EC 2.3.1.30) | Acetyl-CoA + L-serine -> O-Acetyl-L-serine + CoA | cytosol | 2.3.1.30 | 1240770.3.1712_1.peg or 1240770.3.2435_4.peg or 1240770.3.784_1.peg | -
L-Serine Ammonia-Lyase Ec:4.3.1.17 | L-serine -> Ammonium + Pyruvate | cytosol | 4.3.1.17 | WP_000624298.1 or WP_000622115.1 or ((BAE64_RS09210 or BAE64_RS24835 or BAE64_RS22645) and (BAE64_RS09210 or BAE64_RS24835 or BAE64_RS22645)) | -

Genes: BAE64_RS05360, WP_000153961.1, WP_001007142.1, BAE64_RS11110, WP_001286556.1, BAE64_RS02985, BAE64_RS20775, WP_001315867.1, BAE64_RS24305, 1240770.3.4131_5.peg, 1240770.3.4138_7.peg, WP_000612044.1, 1240770.3.4856_18.peg, BAE64_RS14575, WP_000951213.1, 1240770.3.1259.peg, BAE64_RS03875, BAE64_RS23465, BAE64_RS29470, 1240770.3.1190.peg, BAE64_RS17485, 1240770.3.1266.peg, BAE64_RS07670, 1240770.3.1073_18.peg, BAE64_RS22465, WP_000213043.1, WP_000526492.1, WP_001130210.1, BAE64_RS22035, 1240770.3.1712_1.peg, 1240770.3.2435_4.peg, 1240770.3.784_1.peg, WP_001297633.1, BAE64_RS05955, WP_001237796.1, BAE64_RS08080, BAE64_RS13355, WP_000624298.1, WP_000622115.1, BAE64_RS09210, BAE64_RS24835, BAE64_RS22645

Subsystem: Methionine and cysteine metabolism